One subsystem of AGORA2 Staphylococcus aureus M0077, a genome-scale metabolic model of Staphylococcus aureus M0077, version 2.01: 21 reactions and 21 genes.

- Citrate <-> cis-Aconitate + H2O in the cytosol. aconitase (half-reaction A, Citrate hydro-lyase) (EC 4.2.1.3), encoded by unknown gene and UG1_RS13220. MetaNetX MNXR443.
- cis-Aconitate + H2O <-> Isocitrate in the cytosol. aconitase (half-reaction B, Isocitrate hydro-lyase) (EC 4.2.1.3), encoded by UG1_RS13220 and unknown gene. MetaNetX MNXR30609.
- Isocitrate + NAD+ -> 2-Oxoglutarate + CO2 + NADH in the cytosol. isocitrate dehydrogenase NAD irreversible, no gene assigned.
- CO2 + Reduced ferredoxin + Succinyl-CoA <-> 2-Oxoglutarate + CoA + Oxidized ferredoxin + H+ in the cytosol. 2-oxoglutarate synthase (rev) (EC 1.2.7.3), encoded by UG1_RS12920 or UG1_RS12925. MetaNetX MNXR84838.
- 2-Oxoglutarate + H+ + Thiamine diphosphate -> 3-Carboxy-1-hydroxypropyl-ThPP + CO2 in the cytosol. 2-oxoglutarate dehydrogenase (EC 1.2.4.2), encoded by 1158509.3.1896_12.peg or 1158509.3.1897_11.peg. MetaNetX MNXR70375.
- 3-Carboxy-1-hydroxypropyl-ThPP + lipoamide <-> S-Succinyldihydrolipoamide + Thiamine diphosphate in the cytosol. 3-Carboxy-1-hydroxypropyl-ThPP:lipoamide (EC 1.2.4.2), encoded by 1158509.3.1896_12.peg or 1158509.3.1897_11.peg. MetaNetX MNXR79613.
- Isocitrate + NADP+ -> 2-Oxoglutarate + CO2 + NADPH in the cytosol. Isocitrate Dehydrogenase (NADP) (EC 1.1.1.42), encoded by 1158509.3.2227_7.peg.
- Citrate + CoA + H+ <-> Acetyl-CoA + H2O + Oxaloacetate in the cytosol. Oxaloacetate synthase, reversible (EC 2.3.3.1, 2.3.3.3, 4.1.3.7), encoded by 1158509.3.2228.peg. MetaNetX MNXR1298.
- L-malate + NAD+ <-> H+ + NADH + Oxaloacetate in the cytosol. Malate Dehydrogenase (EC 1.1.1.299, 1.1.1.37), encoded by 1158509.3.768_38.peg. Rhea 21435; KEGG R00342; MetaNetX MNXR101439.
- ATP + Oxaloacetate -> ADP + CO2 + Phosphoenolpyruvate in the cytosol. phosphoenolpyruvate carboxykinase (EC 4.1.1.49), encoded by 1158509.3.2319_20.peg.
- FADH2 + Ubiquinone-8 <-> FAD + Ubiquinol-8 in the cytosol. succinate dehyrdogenase (EC 1.3.99.1), encoded by (UG1_RS12205 and UG1_RS12210) or UG1_RS12200. MetaNetX MNXR84240.
- Fumarate + Ubiquinol-8 -> Ubiquinone-8 + Succinate in the cytosol. fumarate reductase (EC 1.3.99.1), no gene assigned.
- FAD + Succinate <-> FADH2 + Fumarate in the cytosol. succinate dehydrogenase (EC 1.3.5.2), encoded by UG1_RS12205 and UG1_RS12210 and UG1_RS12200. MetaNetX MNXR82874.
- Fumarate + H2O <-> L-malate in the cytosol. Fumarase (EC 4.2.1.2), encoded by 1158509.3.2380_36.peg. Rhea 12463; KEGG R01082; MetaNetX MNXR99705.
- FAD + L-malate -> FADH2 + Oxaloacetate in the cytosol. (S)-Malate:FAD oxidoreductase, irreversible, encoded by UG1_RS05135 or UG1_RS06315.
- L-malate + Ubiquinone-8 -> Oxaloacetate + Ubiquinol-8 in the cytosol. Malate dehydrogenase (ubiquinone 8 as acceptor) (EC 1.1.5.4), encoded by 1158509.3.201_40.peg. MetaNetX MNXR69427.
- L-malate + Menaquinone 8 -> Menaquinol 8 + Oxaloacetate in the cytosol. Malate dehydrogenase (menaquinone 8 as acceptor) (EC 1.1.5.4), encoded by 1158509.3.201_40.peg. MetaNetX MNXR26688.
- Ubiquinone-8 + Succinate -> Fumarate + Ubiquinol-8 in the cytosol. succinate dehydrogenase (irreversible) (EC 1.3.5.2), encoded by 1158509.3.1625_32.peg or 1158509.3.1626_27.peg or 1158509.3.1627_28.peg. MetaNetX MNXR69008.
- Menaquinone 8 + Succinate -> Fumarate + Menaquinol 8 in the cytosol. succinate dehydrogenase (irreversible) (menaquinone8), encoded by 1158509.3.1625_32.peg or 1158509.3.1626_27.peg or 1158509.3.1627_28.peg.
- ATP + CoA + Succinate <-> ADP + phosphate + Succinyl-CoA in the cytosol. succinyl-CoA synthetase (ADP-forming) (EC 6.2.1.5), encoded by 1158509.3.1728_21.peg or 1158509.3.1729_20.peg. MetaNetX MNXR4958.
- dihydrolipoamide + Succinyl-CoA -> S-Succinyldihydrolipoamide + CoA in the cytosol. succinyl-CoA:enzyme N6-(dihydrolipoyl)lysine S-succinyltransferase, irreversible, encoded by 1158509.3.1896_12.peg or 1158509.3.1897_11.peg.

Genes: 1158509.3.1896_12.peg, 1158509.3.1897_11.peg, UG1_RS13220, 1158509.3.2380_36.peg, 1158509.3.2227_7.peg, UG1_RS05135, UG1_RS06315, 1158509.3.768_38.peg, 1158509.3.201_40.peg, 1158509.3.2228.peg, UG1_RS12920, UG1_RS12925, 1158509.3.2319_20.peg, UG1_RS12205, UG1_RS12210, UG1_RS12200, 1158509.3.1625_32.peg, 1158509.3.1626_27.peg, 1158509.3.1627_28.peg, 1158509.3.1728_21.peg, 1158509.3.1729_20.peg

Subsystem: Citric acid cycle